A KEGG organism pathway
Organism: Yersinia pseudotuberculosis IP 32953 (serotype I) (Prokaryotes > Bacteria > Enterobacteria > Yersinia)
Projected from a reference pathway through KEGG orthologs, so not all of it need apply to this organism.

[Reaction sequence 1]
(1) 5-Phospho-alpha-D-ribose 1-diphosphate <=> 1-(5-Phospho-D-ribosyl)-ATP. 1-(5-Phospho-D-ribosyl)-ATP + Diphosphate <=> ATP + 5-Phospho-alpha-D-ribose 1-diphosphate (R01071, EC 2.4.2.17). Catalysed by ATP phosphoribosyltransferase: hisG (YPTB1562).
(2) 1-(5-Phospho-D-ribosyl)-ATP => Phosphoribosyl-AMP. 1-(5-Phospho-D-ribosyl)-ATP + H2O <=> Phosphoribosyl-AMP + Diphosphate (R04035, EC 3.6.1.31). Catalysed by phosphoribosyl-AMP cyclohydrolase / phosphoribosyl-ATP pyrophosphohydrolase: hisI (YPTB1555).
(3) Phosphoribosyl-AMP => 5-(5-Phospho-D-ribosylaminoformimino)-1-(5-phosphoribosyl)-imidazole-4-carboxamide. Phosphoribosyl-AMP + H2O <=> 5-(5-Phospho-D-ribosylaminoformimino)-1-(5-phosphoribosyl)-imidazole-4-carboxamide (R04037, EC 3.5.4.19). Catalysed by phosphoribosyl-AMP cyclohydrolase / phosphoribosyl-ATP pyrophosphohydrolase: hisI.
(4) 5-(5-Phospho-D-ribosylaminoformimino)-1-(5-phosphoribosyl)-imidazole-4-carboxamide <=> N-(5'-Phospho-D-1'-ribulosylformimino)-5-amino-1-(5''-phospho-D-ribosyl)-4-imidazolecarboxamide (R04640, EC 5.3.1.16). Catalysed by phosphoribosylformimino-5-aminoimidazole carboxamide ribotide isomerase: hisA (YPTB1557).
(5) N-(5'-Phospho-D-1'-ribulosylformimino)-5-amino-1-(5''-phospho-D-ribosyl)-4-imidazolecarboxamide => D-erythro-1-(Imidazol-4-yl)glycerol 3-phosphate. N-(5'-Phospho-D-1'-ribulosylformimino)-5-amino-1-(5''-phospho-D-ribosyl)-4-imidazolecarboxamide + L-Glutamine <=> D-erythro-1-(Imidazol-4-yl)glycerol 3-phosphate + 1-(5'-Phosphoribosyl)-5-amino-4-imidazolecarboxamide + L-Glutamate (R04558, EC 4.3.2.10). Catalysed by imidazole glycerol-phosphate synthase subunit HisF: hisF (YPTB1556); imidazole glycerol-phosphate synthase subunit HisH: hisH (YPTB1558).
(6) D-erythro-1-(Imidazol-4-yl)glycerol 3-phosphate => 3-(Imidazol-4-yl)-2-oxopropyl phosphate. D-erythro-1-(Imidazol-4-yl)glycerol 3-phosphate <=> 3-(Imidazol-4-yl)-2-oxopropyl phosphate + H2O (R03457, EC 4.2.1.19). Catalysed by imidazoleglycerol-phosphate dehydratase / histidinol-phosphatase: hisB (YPTB1559).
(7) 3-(Imidazol-4-yl)-2-oxopropyl phosphate <=> L-Histidinol phosphate. L-Histidinol phosphate + 2-Oxoglutarate <=> 3-(Imidazol-4-yl)-2-oxopropyl phosphate + L-Glutamate (R03243, EC 2.6.1.9). Catalysed by histidinol-phosphate aminotransferase: hisC (YPTB1560).
(8) L-Histidinol phosphate => L-Histidinol. L-Histidinol phosphate + H2O <=> L-Histidinol + Orthophosphate (R03013, EC 3.1.3.15). Catalysed by imidazoleglycerol-phosphate dehydratase / histidinol-phosphatase: hisB.
(9) L-Histidinol => L-Histidinal. L-Histidinol + NAD+ <=> L-Histidinal + NADH + H+ (R03012, EC 1.1.1.23). Catalysed by histidinol dehydrogenase: hisD (YPTB1561).
(10) L-Histidinal => L-Histidine. L-Histidinal + H2O + NAD+ <=> L-Histidine + NADH + H+ (R01163, EC 1.1.1.23). Catalysed by histidinol dehydrogenase: hisD.

[Reaction sequence 2]
(1) L-Histidine => Urocanate. L-Histidine <=> Urocanate + Ammonia (R01168, EC 4.3.1.3). Catalysed by histidine ammonia-lyase: hutH (YPTB3851).
(2) Urocanate => 4-Imidazolone-5-propanoate. 4-Imidazolone-5-propanoate <=> Urocanate + H2O (R02914, EC 4.2.1.49). Catalysed by urocanate hydratase: hutU (YPTB3852).
(3) 4-Imidazolone-5-propanoate => N-Formimino-L-glutamate. 4-Imidazolone-5-propanoate + H2O <=> N-Formimino-L-glutamate (R02288, EC 3.5.2.7). Catalysed by imidazolonepropionase: hutI (YPTB1966).
(4) N-Formimino-L-glutamate => N-Formyl-L-glutamate. N-Formimino-L-glutamate + H2O <=> N-Formyl-L-glutamate + Ammonia (R02286, EC 3.5.3.13). Catalysed by formimidoylglutamate deiminase: YPTB1968.
(5) N-Formyl-L-glutamate => L-Glutamate. N-Formyl-L-glutamate + H2O <=> Formate + L-Glutamate (R00525, EC 3.5.1.68). Catalysed by N-formylglutamate deformylase: hutG (YPTB1965).

Name of this pathway: Histidine metabolism - Yersinia pseudotuberculosis IP 32953 (serotype I)
KEGG pathway yps00340
Class: Metabolism > Amino acid metabolism

[Modules complete in this genome]
Histidine biosynthesis, PRPP => histidine (M00026)
Histidine degradation, histidine => N-formiminoglutamate => glutamate (M00045)
